One subsystem of Path2Models BMID000000141408, a genome-scale metabolic model of Thioalkalimicrobium cyclicum (strain DSM 14477 / JCM 11371 / ALM1): 18 reactions and 27 genes.
The model assigns no subsystems; reactions are grouped by the KEGG pathway of their KEGG reaction, so a group may be only a fragment of its pathway. Arrows are two-way because the pipeline did not curate directions.

reaction | equation | compartment | EC | gene rule | PMID
Succinate:CoA ligase (ADP-forming) | ADP + phosphate + succinyl-CoA(5-) ⇌ CoA + succinate(2-) + ATP | intracellular | 6.2.1.4, 6.2.1.5 | Thicy_1126 or Thicy_1127 | -
Succinate:(acceptor) oxidoreductase | H(+) + succinate(2-) + FAD ⇌ H(+) + FADH2 + fumarate(2-) | intracellular | 1.3.5.1, 1.3.99.1 | Thicy_0875 or Thicy_0876 or Thicy_0877 or Thicy_0878 | -
(S)-malate hydro-lyase (fumarate-forming) | H2O + fumarate(2-) ⇌ (S)-malate | intracellular | 4.2.1.2 | Thicy_1047 | -
succinyl-CoA:malate CoA-transferase | succinyl-CoA(5-) + (S)-malate ⇌ (S)-malyl-CoA + succinate(2-) | intracellular | 2.8.3.- | Thicy_1126 or Thicy_1127 | -
isocitrate hydro-lyase (cis-aconitate-forming) | H2O + cis-aconitate(3-) ⇌ isocitrate(3-) | intracellular | 4.2.1.3 | Thicy_0664 | -
Isocitrate:NADP+ oxidoreductase (decarboxylating) | CO(2) + 2-oxoglutarate + NADPH ⇌ NADP(+) + isocitrate(3-) | intracellular | 1.1.1.42 | Thicy_0053 | -
5,10-methylenetetrahydrofolate:NADP+ oxidoreductase | (6R)-5,10-methylenetetrahydrofolate + NADP(+) ⇌ (6R)-5,10-methenyltetrahydrofolate + NADPH | intracellular | 1.5.1.5 | Thicy_0528 | -
5,10-Methenyltetrahydrofolate 5-hydrolase (decyclizing) | H2O + (6R)-5,10-methenyltetrahydrofolate ⇌ H(+) + 10-formyltetrahydrofolate(2-) | intracellular | 3.5.4.9, 6.3.4.3 | Thicy_0528 | -
Formate:tetrahydrofolate ligase (ADP-forming) | ATP + formate + (6S)-5,6,7,8-tetrahydrofolate ⇌ 10-formyltetrahydrofolate(2-) + ADP + phosphate | intracellular | 3.5.4.9, 6.3.4.3 | Thicy_0012 or Thicy_0391 or Thicy_0592 | -
citrate hydro-lyase (cis-aconitate-forming) | H2O + cis-aconitate(3-) ⇌ citrate | intracellular | 4.2.1.3, 4.2.1.4 | Thicy_0664 | -
acetyl-CoA:oxaloacetate C-acetyltransferase [(pro-S)-carboxymethyl-forming, ADP-phosphorylating] | CoA + citrate + ATP ⇌ acetyl-CoA(4-) + oxaloacetate + ADP + phosphate | intracellular | 2.3.3.8, 4.1.3.6 | Thicy_0177 | -
Acetate:CoA ligase (AMP-forming) | diphosphate(3-) + AMP + acetyl-CoA(4-) ⇌ CoA + acetate + ATP | intracellular | 6.2.1.1 | Thicy_0872 | -
Acetyl-CoA:carbon-dioxide ligase (ADP-forming) | H(+) + malonyl-CoA(5-) + ADP + phosphate ⇌ acetyl-CoA(4-) + ATP + bicarbonate | intracellular | 6.4.1.2 | Thicy_0395 or Thicy_0396 or Thicy_0625 or Thicy_0707 | -
pyruvate:ferredoxin 2-oxidoreductase (CoA-acetylating) | H(+) + CO(2) + reduced ferredoxin + acetyl-CoA(4-) ⇌ CoA + oxidized ferredoxin + pyruvate | intracellular | 1.2.7.-, 1.2.7.1 | Thicy_0699 or Thicy_0700 or Thicy_0701 or Thicy_1236 | -
2-oxoglutarate:ferredoxin oxidoreductase (decarboxylating) | 2 H(+) + CO(2) + 2 reduced ferredoxin + succinyl-CoA(5-) ⇌ CoA + 2 oxidized ferredoxin + 2-oxoglutarate | intracellular | 1.2.7.3 | Thicy_0701 or Thicy_1236 | -
ATP:pyruvate,water phosphotransferase | H2O + pyruvate + ATP ⇌ 2 H(+) + AMP + phosphoenolpyruvate + phosphate | intracellular | 2.7.9.2 | Thicy_1283 or Thicy_0091 | -
phosphate:oxaloacetate carboxy-lyase (adding phosphate;phosphoenolpyruvate-forming) | H(+) + oxaloacetate + phosphate ⇌ CO(2) + H2O + phosphoenolpyruvate | intracellular | 4.1.1.31 | Thicy_1240 | -
5-methyltetrahydrofolate:NAD+ oxidoreductase | H(+) + NADH(2-) + (6R)-5,10-methylenetetrahydrofolate ⇌ 5-methyltetrahydrofolate(2-) + NAD(+) | intracellular | 1.5.1.20 | Thicy_1333 | -

Subsystem: Carbon fixation pathways in prokaryotes